Metabolic pathways - Luteococcus struthionis OSA5
KEGG pathway lstr01100
Organism: Luteococcus struthionis OSA5
Genes are placed on KEGG's reference pathway by orthology. The organism may not use every step.
Only part of this genome's gene assignments is listed here.
Class: Pathway map

## Glycine cleavage system (module M00621, partly present)
(1) Glycine + Lipoylprotein <=> [Protein]-S8-aminomethyldihydrolipoyllysine + CO2. Reaction R03425.
(2) [Protein]-S8-aminomethyldihydrolipoyllysine + Tetrahydrofolate <=> Dihydrolipoylprotein + 5,10-Methylenetetrahydrofolate + Ammonia (R04125, EC 2.1.2.10). Catalysed by glycine cleavage system T protein (aminomethyltransferase): gcvT (ACOAMO_01260).
(3) Dihydrolipoylprotein <=> Lipoylprotein. Dihydrolipoylprotein + NAD+ <=> Lipoylprotein + NADH + H+ (R03815, EC 1.8.1.4). Catalysed by dihydrolipoyl dehydrogenase: lpdA (ACOAMO_12295).
(4) From the substrate of step 2: Glycine + Tetrahydrofolate <=> Ammonia + 5,10-Methylenetetrahydrofolate. Glycine + Tetrahydrofolate + NAD+ <=> 5,10-Methylenetetrahydrofolate + Ammonia + CO2 + NADH + H+ (R01221, EC 1.4.1.27). Catalysed by dihydrolipoyl dehydrogenase: lpdA; glycine cleavage system T protein (aminomethyltransferase): gcvT.

## Further reactions
- (R)-Methylmalonyl-CoA <=> Succinyl-CoA (R00833, EC 5.4.99.2). Catalysed by methylmalonyl-CoA mutase: scpA (ACOAMO_01800).
- Fumarate <=> (S)-Malate. (S)-Malate <=> Fumarate + H2O (R01082, EC 4.2.1.2). Catalysed by fumarate hydratase, class II: fumC (ACOAMO_12175).
- Succinate <=> Succinyl-CoA. ATP + Succinate + CoA <=> ADP + Orthophosphate + Succinyl-CoA (R00405, EC 6.2.1.5). Catalysed by succinyl-CoA synthetase alpha subunit: sucD (ACOAMO_02930).
- 5'-Methylthioadenosine <=> 5-Methylthio-D-ribose. 5'-Methylthioadenosine + H2O <=> Adenine + 5-Methylthio-D-ribose (R01401, EC 3.2.2.9). Catalysed by adenosylhomocysteine nucleosidase: mtnN (ACOAMO_07510).
- Cobalt-sirohydrochlorin <=> Cobalt-factor III. Cobalt-sirohydrochlorin + S-Adenosyl-L-methionine <=> Cobalt-factor III + S-Adenosyl-L-homocysteine (R05808, EC 2.1.1.151). Catalysed by precorrin-2/cobalt-factor-2 C20-methyltransferase: cobI (ACOAMO_03450).
- 5'-Phosphoribosyl-N-formylglycinamide <=> 2-(Formamido)-N1-(5'-phosphoribosyl)acetamidine. ATP + 5'-Phosphoribosyl-N-formylglycinamide + L-Glutamine + H2O <=> ADP + Orthophosphate + 2-(Formamido)-N1-(5'-phosphoribosyl)acetamidine + L-Glutamate (R04463, EC 6.3.5.3). Catalysed by phosphoribosylformylglycinamidine synthase subunit PurL: purL (ACOAMO_08085).
- 2-(Formamido)-N1-(5'-phosphoribosyl)acetamidine <=> Aminoimidazole ribotide. ATP + 2-(Formamido)-N1-(5'-phosphoribosyl)acetamidine <=> ADP + Orthophosphate + Aminoimidazole ribotide (R04208, EC 6.3.3.1). Catalysed by phosphoribosylformylglycinamidine cyclo-ligase: purM (ACOAMO_08135).
- Phosphoenolpyruvate <=> Pyruvate. ATP + Pyruvate <=> ADP + Phosphoenolpyruvate (R00200, EC 2.7.1.40). Catalysed by pyruvate kinase: pyk (ACOAMO_00895).
- Precorrin 2 <=> Precorrin 3A. S-Adenosyl-L-methionine + Precorrin 2 <=> S-Adenosyl-L-homocysteine + Precorrin 3A + H+ (R03948, EC 2.1.1.130). Catalysed by precorrin-2/cobalt-factor-2 C20-methyltransferase: cobI.
- GTP <=> 2,5-Diamino-6-(5-phospho-D-ribosylamino)pyrimidin-4(3H)-one. GTP + 4 H2O <=> Formate + 2,5-Diamino-6-(5-phospho-D-ribosylamino)pyrimidin-4(3H)-one + 2 Orthophosphate (R00425, EC 3.5.4.25). Catalysed by 3,4-dihydroxy 2-butanone 4-phosphate synthase / GTP cyclohydrolase II: ribB (ACOAMO_14875).
- D-Ribulose 5-phosphate <=> L-3,4-Dihydroxybutan-2-one 4-phosphate. D-Ribulose 5-phosphate <=> L-3,4-Dihydroxybutan-2-one 4-phosphate + Formate (R07281, EC 4.1.99.12). Catalysed by 3,4-dihydroxy 2-butanone 4-phosphate synthase / GTP cyclohydrolase II: ribB.
- 2,3,4,5-Tetrahydrodipicolinate <=> N-Succinyl-2-L-amino-6-oxoheptanedioate. Succinyl-CoA + 2,3,4,5-Tetrahydrodipicolinate + H2O <=> CoA + N-Succinyl-2-L-amino-6-oxoheptanedioate (R04365, EC 2.3.1.117). Catalysed by 2,3,4,5-tetrahydropyridine-2,6-dicarboxylate N-succinyltransferase: dapD (ACOAMO_08945).
- Enzyme N6-(dihydrolipoyl)lysine <=> Enzyme N6-(lipoyl)lysine. Enzyme N6-(dihydrolipoyl)lysine + NAD+ <=> Enzyme N6-(lipoyl)lysine + NADH + H+ (R07618, EC 1.8.1.4). Catalysed by dihydrolipoyl dehydrogenase: lpdA.
- Benzoate <=> (1R,6S)-1,6-Dihydroxycyclohexa-2,4-diene-1-carboxylate. Benzoate + NADH + H+ + Oxygen <=> (1R,6S)-1,6-Dihydroxycyclohexa-2,4-diene-1-carboxylate + NAD+ (R05621, EC 1.14.12.10). Catalysed by benzoate/toluate 1,2-dioxygenase subunit beta: benB (ACOAMO_10295).
- Toluate <=> cis-1,2-Dihydroxy-4-methylcyclohexa-3,5-diene-1-carboxylate. Toluate + Oxygen + NADH + H+ <=> cis-1,2-Dihydroxy-4-methylcyclohexa-3,5-diene-1-carboxylate + NAD+ (R05290, EC 1.14.12.-). Catalysed by benzoate/toluate 1,2-dioxygenase subunit beta: benB.
- o-Toluate <=> 1,2-Dihydroxy-6-methylcyclohexa-3,5-dienecarboxylate. o-Toluate + Oxygen + NADH + H+ <=> 1,2-Dihydroxy-6-methylcyclohexa-3,5-dienecarboxylate + NAD+ (R05428, EC 1.14.12.-). Catalysed by benzoate/toluate 1,2-dioxygenase subunit beta: benB.
- m-Methylbenzoate <=> 1,6-Dihydroxy-5-methylcyclohexa-2,4-dienecarboxylate. m-Methylbenzoate + NADH + Oxygen + H+ <=> 1,6-Dihydroxy-5-methylcyclohexa-2,4-dienecarboxylate + NAD+ (R05665, EC 1.14.12.-). Catalysed by benzoate/toluate 1,2-dioxygenase subunit beta: benB.
- L-Citrulline + L-Aspartate <=> N-(L-Arginino)succinate. ATP + L-Citrulline + L-Aspartate <=> AMP + Diphosphate + N-(L-Arginino)succinate (R01954, EC 6.3.4.5). Catalysed by argininosuccinate synthase: argG (ACOAMO_06155).
- Orotate + 5-Phospho-alpha-D-ribose 1-diphosphate <=> Orotidine 5'-phosphate. Orotidine 5'-phosphate + Diphosphate <=> Orotate + 5-Phospho-alpha-D-ribose 1-diphosphate (R01870, EC 2.4.2.10). Catalysed by orotate phosphoribosyltransferase: pyrE (ACOAMO_02220).
- L-Threonine <=> 2-Oxobutanoate. L-Threonine <=> 2-Oxobutanoate + Ammonia (R00996, EC 4.3.1.19). Catalysed by threonine dehydratase: ilvA (ACOAMO_08265).
- S-Adenosyl-L-homocysteine <=> S-Ribosyl-L-homocysteine. S-Adenosyl-L-homocysteine + H2O <=> S-Ribosyl-L-homocysteine + Adenine (R00194, EC 3.2.2.9). Catalysed by adenosylhomocysteine nucleosidase: mtnN.
- dTMP <=> dTDP. ATP + dTMP <=> ADP + dTDP (R02094, EC 2.7.4.9). Catalysed by dTMP kinase: tmk (ACOAMO_06930).
- alpha-D-Glucosamine 1-phosphate <=> N-Acetyl-alpha-D-glucosamine 1-phosphate. Acetyl-CoA + alpha-D-Glucosamine 1-phosphate <=> CoA + N-Acetyl-alpha-D-glucosamine 1-phosphate (R05332, EC 2.3.1.157). Catalysed by bifunctional UDP-N-acetylglucosamine pyrophosphorylase / glucosamine-1-phosphate N-acetyltransferase: glmU (ACOAMO_07660).
- N-Acetyl-alpha-D-glucosamine 1-phosphate <=> UDP-N-acetyl-alpha-D-glucosamine. UTP + N-Acetyl-alpha-D-glucosamine 1-phosphate <=> Diphosphate + UDP-N-acetyl-alpha-D-glucosamine (R00416, EC 2.7.7.23). Catalysed by bifunctional UDP-N-acetylglucosamine pyrophosphorylase / glucosamine-1-phosphate N-acetyltransferase: glmU.
- L-Serine <=> Pyruvate. L-Serine <=> Pyruvate + Ammonia (R00220, EC 4.3.1.19). Catalysed by threonine dehydratase: ilvA.
- Sulfate <=> Adenylyl sulfate. ATP + Sulfate <=> Diphosphate + Adenylyl sulfate (R00529, EC 2.7.7.4). Catalysed by sulfate adenylyltransferase subunit 2: cysD (ACOAMO_10960).
- UDP-alpha-D-galactose <=> UDP-glucose. UDP-glucose <=> UDP-alpha-D-galactose (R00291, EC 5.1.3.2). Catalysed by UDP-glucose 4-epimerase: galE (ACOAMO_04590).
- alpha-D-Glucose 6-phosphate <=> D-Glucose 1-phosphate. D-Glucose 1-phosphate <=> alpha-D-Glucose 6-phosphate (R00959, EC 5.4.2.2). Catalysed by phosphoglucomutase: pgm (ACOAMO_13800).
- Starch <=> D-Glucose 1-phosphate. Starch + Orthophosphate <=> Amylose + D-Glucose 1-phosphate (R02111, EC 2.4.1.1). Catalysed by 4-alpha-glucanotransferase: malQ (ACOAMO_10400).
- D-Glucose 1-phosphate <=> D-Glucose 6-phosphate (R08639, EC 5.4.2.2). Catalysed by phosphoglucomutase: pgm.
- Ubiquinone + NADH + H+ => Ubiquinol + NAD+. Ubiquinone + NADH + H+ + 4 H+ <=> Ubiquinol + NAD+ + 4 H+ (R11945, EC 7.1.1.2). Catalysed by NADH-quinone oxidoreductase subunit F: nuoF (ACOAMO_09085); NADH-quinone oxidoreductase subunit H: nuoH (ACOAMO_09095).
- 2-Oxoadipate <=> Glutaryl-CoA. 2-Oxoadipate + CoA + NAD+ <=> Glutaryl-CoA + CO2 + NADH + H+ (R01933, EC 1.2.1.-). Catalysed by dihydrolipoyl dehydrogenase: lpdA.
- Pyruvate <=> Acetyl-CoA. Pyruvate + CoA + NAD+ <=> Acetyl-CoA + CO2 + NADH + H+ (R00209, EC 1.2.1.104). Catalysed by dihydrolipoyl dehydrogenase: lpdA.
- Phosphoenolpyruvate <=> Pyruvate. Nucleoside triphosphate + Pyruvate <=> NDP + Phosphoenolpyruvate (R02320, EC 2.7.1.40). Catalysed by pyruvate kinase: pyk.
- 2-Oxoglutarate <=> Succinyl-CoA. 2-Oxoglutarate + CoA + NAD+ <=> Succinyl-CoA + CO2 + NADH + H+ (R08549, EC 1.2.1.105). Catalysed by dihydrolipoyl dehydrogenase: lpdA.
- Itaconate <=> Itaconyl-CoA. ATP + Itaconate + CoA <=> ADP + Orthophosphate + Itaconyl-CoA (R02404, EC 6.2.1.5). Catalysed by succinyl-CoA synthetase alpha subunit: sucD.
- 2-Deoxy-5-keto-D-gluconic acid 6-phosphate <=> 2-Deoxy-5-keto-D-gluconic acid. 2-Deoxy-5-keto-D-gluconic acid + ATP <=> 2-Deoxy-5-keto-D-gluconic acid 6-phosphate + ADP (R05661, EC 2.7.1.92). Catalysed by 5-dehydro-2-deoxygluconokinase: iolC (ACOAMO_05115).
- GDP <=> GTP. GTP + Pyruvate <=> GDP + Phosphoenolpyruvate (R00430, EC 2.7.1.40). Catalysed by pyruvate kinase: pyk.
- Guanine <=> GMP. GMP + Diphosphate <=> Guanine + 5-Phospho-alpha-D-ribose 1-diphosphate (R01229, EC 2.4.2.8). Catalysed by hypoxanthine phosphoribosyltransferase: hpt (ACOAMO_07170).
- Xanthine <=> Xanthosine 5'-phosphate. Xanthosine 5'-phosphate + Diphosphate <=> Xanthine + 5-Phospho-alpha-D-ribose 1-diphosphate (R02142, EC 2.4.2.8). Catalysed by hypoxanthine phosphoribosyltransferase: hpt.
- Tetrahydrofolate <=> 10-Formyltetrahydrofolate. 10-Formyltetrahydrofolate + H2O <=> Formate + Tetrahydrofolate (R00944, EC 3.5.1.10). Catalysed by formyltetrahydrofolate deformylase: purU (ACOAMO_09995).
- dATP <=> dADP. dATP + Pyruvate <=> dADP + Phosphoenolpyruvate (R01138, EC 2.7.1.40). Catalysed by pyruvate kinase: pyk.
- IMP <=> Hypoxanthine. IMP + Diphosphate <=> Hypoxanthine + 5-Phospho-alpha-D-ribose 1-diphosphate (R01132, EC 2.4.2.8). Catalysed by hypoxanthine phosphoribosyltransferase: hpt.
- dUDP <=> dUMP. ATP + dUMP <=> ADP + dUDP (R02098, EC 2.7.4.9). Catalysed by dTMP kinase: tmk.
- alpha-D-Ribose 1-phosphate <=> D-Ribose 5-phosphate (R01057, EC 5.4.2.2). Catalysed by phosphoglucomutase: pgm.
- Toluate <=> cis-1,2-Dihydroxy-4-methylcyclohexa-3,5-diene-1-carboxylate. Toluate + Oxygen + NADPH + H+ <=> cis-1,2-Dihydroxy-4-methylcyclohexa-3,5-diene-1-carboxylate + NADP+ (R05291, EC 1.14.12.-). Catalysed by benzoate/toluate 1,2-dioxygenase subunit beta: benB.
- dGDP <=> dGTP. dGTP + Pyruvate <=> dGDP + Phosphoenolpyruvate (R01858, EC 2.7.1.40). Catalysed by pyruvate kinase: pyk.
- (1R,6S)-1,6-Dihydroxycyclohexa-2,4-diene-1-carboxylate <=> Benzoate. Benzoate + NADPH + H+ + Oxygen <=> (1R,6S)-1,6-Dihydroxycyclohexa-2,4-diene-1-carboxylate + NADP+ (R05622, EC 1.14.12.10). Catalysed by benzoate/toluate 1,2-dioxygenase subunit beta: benB.
- Maltose <=> D-Glucose. Amylose + n D-Glucose <=> n Maltose (R05196, EC 2.4.1.25). Catalysed by 4-alpha-glucanotransferase: malQ.
- Glutaminyl-tRNA <=> L-Glutamyl-tRNA(Gln). Glutaminyl-tRNA + L-Glutamate + Orthophosphate + ADP <=> L-Glutamyl-tRNA(Gln) + L-Glutamine + ATP + H2O (R03905, EC 6.3.5.7). Catalysed by aspartyl-tRNA(Asn)/glutamyl-tRNA(Gln) amidotransferase subunit B: gatB (ACOAMO_13725).
- 2-Fluorobenzoate <=> 2-Fluorocyclohexadiene-cis,cis-1,2-diol-1-carboxylate. 2-Fluorobenzoate + NADH + H+ + Oxygen <=> 2-Fluorocyclohexadiene-cis,cis-1,2-diol-1-carboxylate + NAD+ (R08100, EC 1.14.12.10). Catalysed by benzoate/toluate 1,2-dioxygenase subunit beta: benB.
- 3-Fluorobenzoate <=> 5-Fluorocyclohexadiene-cis,cis-1,2-diol-1-carboxylate. 3-Fluorobenzoate + NADH + H+ + Oxygen <=> 5-Fluorocyclohexadiene-cis,cis-1,2-diol-1-carboxylate + NAD+ (R08109, EC 1.14.12.10). Catalysed by benzoate/toluate 1,2-dioxygenase subunit beta: benB.
- 4-Fluorobenzoate <=> 4-Fluorocyclohexadiene-cis,cis-1,2-diol-1-carboxylate. 4-Fluorobenzoate + NADH + H+ + Oxygen <=> 4-Fluorocyclohexadiene-cis,cis-1,2-diol-1-carboxylate + NAD+ (R08110, EC 1.14.12.10). Catalysed by benzoate/toluate 1,2-dioxygenase subunit beta: benB.

## Other genes on the map
- atpA (ACOAMO_13875): F-type H+/Na+-transporting ATPase subunit alpha [K02111; EC 7.1.2.2, 7.2.2.1]

## Modules complete in this genome
- NADH:quinone oxidoreductase, prokaryotes (M00144)
- Isoleucine biosynthesis, threonine => 2-oxobutanoate => isoleucine (M00570)
